# Cardiolipin Biosynthesis CL(16:1(9Z)/22:5(4Z,7Z,10Z,13Z,16Z)/18:1(11Z)/22:5(7Z,10Z,13Z,16Z,19Z)) (SMP0069263, PW070276)

Organism: Mus musculus
Category: Metabolite Pathway / Metabolic
Propagated by homology from SMP0027814

## Description
Cardiolipin (CL) is an important component of the inner mitochondrial membrane where it constitutes about 20% of the total lipid composition. It is essential for the optimal function of numerous enzymes that are involved in mitochondrial energy metabolism (Wikipedia). Cardiolipin biosynthesis occurs mainly in the mitochondria, but there also exists an alternative synthesis route for CDP-diacylglycerol that takes place in the endoplasmic reticulum. This second route may supplement this pathway. All membrane-localized enzymes are coloured dark green in the image. First, dihydroxyacetone phosphate (or glycerone phosphate) from glycolysis is used by the cytosolic enzyme glycerol-3-phosphate dehydrogenase [NAD(+)] to synthesize sn-glycerol 3-phosphate. Second, the mitochondrial outer membrane enzyme glycerol-3-phosphate acyltransferase esterifies an acyl-group to the sn-1 position of sn-glycerol 3-phosphate to form 1-acyl-sn-glycerol 3-phosphate (lysophosphatidic acid or LPA). Third, the enzyme 1-acyl-sn-glycerol-3-phosphate acyltransferase converts LPA into phosphatidic acid (PA or 1,2-diacyl-sn-glycerol 3-phosphate) by esterifying an acyl-group to the sn-2 position of the glycerol backbone. PA is then transferred to the inner mitochondrial membrane to continue cardiolipin synthesis. Fourth, magnesium-dependent phosphatidate cytidylyltransferase catalyzes the conversion of PA into CDP-diacylglycerol. Fifth, CDP-diacylglycerol--glycerol-3-phosphate 3-phosphatidyltransferase synthesizes phosphatidylglycerophosphate (PGP). Sixth, phosphatidylglycerophosphatase and protein-tyrosine phosphatase dephosphorylates PGP to form phosphatidylglycerol (PG). Last, cardiolipin synthase catalyzes the synthesis of cardiolipin by transferring a phosphatidyl group from a second CDP-diacylglycerol to PG. It requires a divalent metal cation cofactor.

## Reactions and transport
1. NADH + Dihydroxyacetone phosphate + Hydrogen Ion => NAD + Glycerol 3-phosphate; catalyst: Glycerol-3-phosphate dehydrogenase [NAD(+)], cytoplasmic (Gpd1)
2. Palmitoleyl-CoA + Glycerol 3-phosphate => Coenzyme A + LPA(16:1(9Z)/0:0); catalyst: Glycerol-3-phosphate acyltransferase 1, mitochondrial (Gpam)
3. Osbondoyl-CoA + LPA(16:1(9Z)/0:0) => PA(16:1(9Z)/22:5(4Z,7Z,10Z,13Z,16Z)) + Coenzyme A; catalyst: 1-acyl-sn-glycerol-3-phosphate acyltransferase epsilon (Agpat5)
4. Transport: PA(16:1(9Z)/22:5(4Z,7Z,10Z,13Z,16Z)) [Mitochondrial Outer Membrane] => PA(16:1(9Z)/22:5(4Z,7Z,10Z,13Z,16Z)) [Mitochondrial Inner Membrane]
5. PA(16:1(9Z)/22:5(4Z,7Z,10Z,13Z,16Z)) + Cytidine triphosphate => Pyrophosphate + CDP-DG(16:1(9Z)/22:5(4Z,7Z,10Z,13Z,16Z)); catalyst: Phosphatidate cytidylyltransferase 2 (Cds2); EC 2.7.7.41
6. Glycerol 3-phosphate + CDP-DG(16:1(9Z)/22:5(4Z,7Z,10Z,13Z,16Z)) => Cytidine monophosphate + PGP(16:1(9Z)/22:5(4Z,7Z,10Z,13Z,16Z)); catalyst: CDP-diacylglycerol--glycerol-3-phosphate 3-phosphatidyltransferase, mitochondrial (Pgs1); EC 2.7.8.5
7. PGP(16:1(9Z)/22:5(4Z,7Z,10Z,13Z,16Z)) + Water => PG(16:1(9Z)/22:5(4Z,7Z,10Z,13Z,16Z)) + Phosphate; catalyst: Phosphatidylglycerophosphatase and protein-tyrosine phosphatase 1 (Ptpmt1)
8. CDP-DG(18:1(11Z)/22:5(7Z,10Z,13Z,16Z,19Z)) + PG(16:1(9Z)/22:5(4Z,7Z,10Z,13Z,16Z)) => Cytidine monophosphate + CL(16:1(9Z)/22:5(4Z,7Z,10Z,13Z,16Z)/18:1(11Z)/22:5(7Z,10Z,13Z,16Z,19Z)); catalyst: Cardiolipin synthase (CMP-forming) (Crls1)

## Linked pathways
Glycolysis via Dihydroxyacetone phosphate

## Proteins
Glycerol-3-phosphate acyltransferase 1, mitochondrial (Gpam, Q61586); Phosphatidylglycerophosphatase and protein-tyrosine phosphatase 1 (Ptpmt1, Q66GT5); CDP-diacylglycerol--glycerol-3-phosphate 3-phosphatidyltransferase, mitochondrial (Pgs1, Q8BHF7); Phosphatidate cytidylyltransferase 2 (Cds2, Q99L43); 1-acyl-sn-glycerol-3-phosphate acyltransferase epsilon (Agpat5, Q9D1E8); Cardiolipin synthase (CMP-forming) (Crls1, Q80ZM8); Glycerol-3-phosphate dehydrogenase [NAD(+)], cytoplasmic (Gpd1, P13707)

## Metabolites
CDP-DG(16:1(9Z)/22:5(4Z,7Z,10Z,13Z,16Z)); CDP-DG(18:1(11Z)/22:5(7Z,10Z,13Z,16Z,19Z)); CL(16:1(9Z)/22:5(4Z,7Z,10Z,13Z,16Z)/18:1(11Z)/22:5(7Z,10Z,13Z,16Z,19Z)); Coenzyme A; Cytidine monophosphate; Cytidine triphosphate; Dihydroxyacetone phosphate; Glycerol 3-phosphate; Hydrogen Ion; LPA(16:1(9Z)/0:0); NAD; NADH; Osbondoyl-CoA; PA(16:1(9Z)/22:5(4Z,7Z,10Z,13Z,16Z)); PG(16:1(9Z)/22:5(4Z,7Z,10Z,13Z,16Z)); PGP(16:1(9Z)/22:5(4Z,7Z,10Z,13Z,16Z)); Palmitoleyl-CoA; Phosphate; Pyrophosphate; Water

## References
PMID 22409430